# Cardiolipin Biosynthesis CL(i-14:0/a-13:0/a-15:0/i-17:0) (SMP0060877, PW061827)

Organism: Homo sapiens
Category: Disease

## Description
Cardiolipin (CL) is an important component of the inner mitochondrial membrane where it constitutes about 20% of the total lipid composition. It is essential for the optimal function of numerous enzymes that are involved in mitochondrial energy metabolism. (Wikipedia) Cardiolipin biosynthesis occurs mainly in the mitochondria, but there also exists an alternative synthesis route for CDP-diacylglycerol that takes place in the endoplasmic reticulum. This second route may supplement this pathway. All membrane-localized enzymes are coloured dark green in the image. First, dihydroxyacetone phosphate (or glycerone phosphate) from glycolysis is used by the cytosolic enzyme glycerol-3-phosphate dehydrogenase [NAD(+)] to synthesize sn-glycerol 3-phosphate. Second, the mitochondrial outer membrane enzyme glycerol-3-phosphate acyltransferase esterifies an acyl-group to the sn-1 position of sn-glycerol 3-phosphate to form 1-acyl-sn-glycerol 3-phosphate (lysophosphatidic acid or LPA). Third, the enzyme 1-acyl-sn-glycerol-3-phosphate acyltransferase converts LPA into phosphatidic acid (PA or 1,2-diacyl-sn-glycerol 3-phosphate) by esterifying an acyl-group to the sn-2 position of the glycerol backbone. PA is then transferred to the inner mitochondrial membrane to continue cardiolipin synthesis. Fourth, magnesium-dependent phosphatidate cytidylyltransferase catalyzes the conversion of PA into CDP-diacylglycerol. Fifth, CDP-diacylglycerol--glycerol-3-phosphate 3-phosphatidyltransferase synthesizes phosphatidylglycerophosphate (PGP). Sixth, phosphatidylglycerophosphatase and protein-tyrosine phosphatase dephosphorylates PGP to form phosphatidylglycerol (PG). Last, cardiolipin synthase catalyzes the synthesis of cardiolipin by transferring a phosphatidyl group from a second CDP-diacylglycerol to PG. It requires a divalent metal cation cofactor. Newly synthesized cardiolipins undergo remodeling, a process carried out by the enzyme tafazzin. A mutated tafazzin gene disrupts this post-synthetic remodeling and causes Barth syndrome (BTHS), an X-linked human disease (PMID: 16973164). BTHS patients seem to lack acyl specificity and consequently, many potential cardiolipin species can exist (PMID: 16226238).

## Proteins
Phosphatidate cytidylyltransferase 2 (CDS2, O95674); Cardiolipin synthase (CRLS1, Q9UJA2); CDP-diacylglycerol--glycerol-3-phosphate 3-phosphatidyltransferase, mitochondrial (PGS1, Q32NB8); Glycerol-3-phosphate acyltransferase 1, mitochondrial (GPAM, Q9HCL2); Glycerol-3-phosphate dehydrogenase [NAD(+)], cytoplasmic (GPD1, P21695); Phosphatidylglycerophosphatase and protein-tyrosine phosphatase 1 (PTPMT1, Q8WUK0); 1-acyl-sn-glycerol-3-phosphate acyltransferase epsilon (AGPAT5, Q9NUQ2)

## Metabolites
Anteisotridecanoyl-CoA; CDP-DG(a-15:0/i-17:0); CDP-DG(i-14:0/a-13:0); CL(i-14:0/a-13:0/a-15:0/i-17:0); Coenzyme A; Cytidine monophosphate; Cytidine triphosphate; Dihydroxyacetone phosphate; Glycerol 3-phosphate; Hydrogen Ion; Isotetradecanoyl-CoA; LPA(i-14:0/0:0); NAD; NADH; PA(i-14:0/a-13:0); PG(i-14:0/a-13:0); PGP(i-14:0/a-13:0); Phosphate; Pyrophosphate; Water

## Reactions
1. NADH + Dihydroxyacetone phosphate + Hydrogen Ion => NAD + Glycerol 3-phosphate; catalysed by Glycerol-3-phosphate dehydrogenase [NAD(+)], cytoplasmic (GPD1)
2. Isotetradecanoyl-CoA + Glycerol 3-phosphate => Coenzyme A + LPA(i-14:0/0:0); catalysed by Glycerol-3-phosphate acyltransferase 1, mitochondrial (GPAM)
3. LPA(i-14:0/0:0) + Anteisotridecanoyl-CoA => Coenzyme A + PA(i-14:0/a-13:0); catalysed by 1-acyl-sn-glycerol-3-phosphate acyltransferase epsilon (AGPAT5)
4. Cytidine triphosphate + PA(i-14:0/a-13:0) => CDP-DG(i-14:0/a-13:0) + Pyrophosphate; catalysed by Phosphatidate cytidylyltransferase 2 (CDS2); EC 2.7.7.41
5. CDP-DG(i-14:0/a-13:0) + Glycerol 3-phosphate => Cytidine monophosphate + PGP(i-14:0/a-13:0); catalysed by CDP-diacylglycerol--glycerol-3-phosphate 3-phosphatidyltransferase, mitochondrial (PGS1); EC 2.7.8.5
6. Water + PGP(i-14:0/a-13:0) => PG(i-14:0/a-13:0) + Phosphate; catalysed by Phosphatidylglycerophosphatase and protein-tyrosine phosphatase 1 (PTPMT1)
7. CDP-DG(a-15:0/i-17:0) + PG(i-14:0/a-13:0) => Cytidine monophosphate + CL(i-14:0/a-13:0/a-15:0/i-17:0); catalysed by Cardiolipin synthase (CRLS1)

## Linked pathways
Glycolysis via Dihydroxyacetone phosphate

## References
PMID 16678169, PMID 21173190, PMID 22409430, PMID 18238778, PMID 16460752, PMID 24549054, PMID 7772607, PMID 14702039, PMID 17974005